core_model_RS (Subasree514/Flux_Simulations): L-serine Biosynthesis
Organism: an organism or community that the file does not name
3 reactions.

1. PGLYCDEHYDROG-RXN:Phosphoglycerate dehydrogenase, EC 1.1.1.95
   3-Phosphoglycerate + NAD <-> 3-P-HYDROXYPYRUVATE + NADH + H+  (plastid)

2. PSERTRANSAM-RXN:Phosphoserine aminotransferase, EC 2.6.1.52
   3-P-HYDROXYPYRUVATE + L-Glutamate <-> 2-KETOGLUTARATE + 3-P-SERINE  (plastid)

3. RXN0-5114:NIL, EC 3.1.3.3
   3-P-SERINE + H2O -> Pi + L-Serine  (plastid)